A KEGG organism pathway
Organism: Paenibacillus sp. JNUCC32 (Prokaryotes > Bacteria > Bacilli > Paenibacillus)
The steps and any description are KEGG's general ones. This genome's genes are matched to them by orthology.
Only part of this genome's gene assignments is listed here.

Reactions
L-Tyrosine => L-Tyrosyl-tRNA(Tyr). ATP + L-Tyrosine + tRNA(Tyr) <=> AMP + Diphosphate + L-Tyrosyl-tRNA(Tyr) (R02918, EC 6.1.1.1). Catalysed by tyrosyl-tRNA synthetase: JNUCC32_01985.
L-Asparagine => L-Asparaginyl-tRNA(Asn). ATP + L-Asparagine + tRNA(Asn) <=> AMP + Diphosphate + L-Asparaginyl-tRNA(Asn) (R03648, EC 6.1.1.22). Catalysed by asparaginyl-tRNA synthetase: asnS (JNUCC32_14120).
L-Asparaginyl-tRNA(Asn) => L-Aspartyl-tRNA(Asn). L-Asparaginyl-tRNA(Asn) + L-Glutamate + Orthophosphate + ADP <=> L-Aspartyl-tRNA(Asn) + L-Glutamine + ATP + H2O (R04212, EC 6.3.5.6). Catalysed by aspartyl-tRNA(Asn)/glutamyl-tRNA(Gln) amidotransferase subunit A: gatA (JNUCC32_29270); aspartyl-tRNA(Asn)/glutamyl-tRNA(Gln) amidotransferase subunit B: gatB (JNUCC32_29275); aspartyl-tRNA(Asn)/glutamyl-tRNA(Gln) amidotransferase subunit C: gatC (JNUCC32_29265).
L-Cysteine => L-Cysteinyl-tRNA(Cys). ATP + L-Cysteine + tRNA(Cys) <=> AMP + Diphosphate + L-Cysteinyl-tRNA(Cys) (R03650, EC 6.1.1.16). Catalysed by cysteinyl-tRNA synthetase: JNUCC32_27970.
L-Glutamine => Glutaminyl-tRNA. ATP + L-Glutamine + tRNA(Gln) <=> AMP + Diphosphate + Glutaminyl-tRNA (R03652, EC 6.1.1.18). Catalysed by glutaminyl-tRNA synthetase: JNUCC32_27070.
Glutaminyl-tRNA => L-Glutamyl-tRNA(Gln). Glutaminyl-tRNA + L-Glutamate + Orthophosphate + ADP <=> L-Glutamyl-tRNA(Gln) + L-Glutamine + ATP + H2O (R03905, EC 6.3.5.7). Catalysed by aspartyl-tRNA(Asn)/glutamyl-tRNA(Gln) amidotransferase subunit A: gatA; aspartyl-tRNA(Asn)/glutamyl-tRNA(Gln) amidotransferase subunit B: gatB; aspartyl-tRNA(Asn)/glutamyl-tRNA(Gln) amidotransferase subunit C: gatC.
Glycine => Glycyl-tRNA(Gly). ATP + Glycine + tRNA(Gly) <=> AMP + Diphosphate + Glycyl-tRNA(Gly) (R03654, EC 6.1.1.14). Catalysed by glycyl-tRNA synthetase alpha chain: glyQ (JNUCC32_16520).
L-Histidine => L-Histidyl-tRNA(His). ATP + L-Histidine + tRNA(His) <=> AMP + Diphosphate + L-Histidyl-tRNA(His) (R03655, EC 6.1.1.21). Catalysed by histidyl-tRNA synthetase: JNUCC32_17460.
L-Lysine => L-Lysyl-tRNA. ATP + L-Lysine + tRNA(Lys) <=> AMP + Diphosphate + L-Lysyl-tRNA (R03658, EC 6.1.1.6). Catalysed by lysyl-tRNA synthetase, class II: lysS (JNUCC32_24725).
L-Phenylalanine => L-Phenylalanyl-tRNA(Phe). ATP + L-Phenylalanine + tRNA(Phe) <=> AMP + Diphosphate + L-Phenylalanyl-tRNA(Phe) (R03660, EC 6.1.1.20). Catalysed by phenylalanyl-tRNA synthetase alpha chain: pheS (JNUCC32_00345).
L-Proline => L-Prolyl-tRNA(Pro). ATP + L-Proline + tRNA(Pro) <=> AMP + Diphosphate + L-Prolyl-tRNA(Pro) (R03661, EC 6.1.1.15). Catalysed by prolyl-tRNA synthetase: JNUCC32_05160.
L-Serine => L-Seryl-tRNA(Ser). ATP + L-Serine + tRNA(Ser) <=> AMP + Diphosphate + L-Seryl-tRNA(Ser) (R03662, EC 6.1.1.11). Catalysed by seryl-tRNA synthetase: serS (JNUCC32_24685), serS (JNUCC32_26375).
L-Threonine => L-Threonyl-tRNA(Thr). ATP + L-Threonine + tRNA(Thr) <=> AMP + Diphosphate + L-Threonyl-tRNA(Thr) (R03663, EC 6.1.1.3). Catalysed by threonyl-tRNA synthetase: thrS (JNUCC32_00485), thrS (JNUCC32_12055).
L-Tryptophan => L-Tryptophanyl-tRNA(Trp). ATP + L-Tryptophan + tRNA(Trp) <=> AMP + Diphosphate + L-Tryptophanyl-tRNA(Trp) (R03664, EC 6.1.1.2). Catalysed by tryptophanyl-tRNA synthetase: trpS (JNUCC32_26070), trpS (JNUCC32_29560).
L-Aspartate => L-Aspartyl-tRNA(Asp). tRNA(Asp) + L-Aspartate + ATP <=> L-Aspartyl-tRNA(Asp) + Diphosphate + AMP (R05577, EC 6.1.1.12). Catalysed by aspartyl-tRNA synthetase: aspS (JNUCC32_17455).
L-Glutamate => L-Glutamyl-tRNA(Glu). tRNA(Glu) + L-Glutamate + ATP <=> L-Glutamyl-tRNA(Glu) + Diphosphate + AMP (R05578, EC 6.1.1.17). Catalysed by glutamyl-tRNA synthetase: gluQRS (JNUCC32_05635).
L-Serine => L-Seryl-tRNA(Sec). ATP + L-Serine + tRNA(Sec) <=> AMP + Diphosphate + L-Seryl-tRNA(Sec) (R08218, EC 6.1.1.11). Catalysed by seryl-tRNA synthetase: serS.
L-Seryl-tRNA(Sec) => L-Selenocysteinyl-tRNA(Sec). L-Seryl-tRNA(Sec) + Selenophosphoric acid <=> L-Selenocysteinyl-tRNA(Sec) + Orthophosphate (R08219, EC 2.9.1.1). Catalysed by L-seryl-tRNA(Ser) seleniumtransferase: JNUCC32_27885.

Other genes on the map
JNUCC32_24080: tRNA-Arg [K14219]
JNUCC32_17605: tRNA-Asp [K14221]
JNUCC32_29375: tRNA-Trp [K14235]

This pathway is Aminoacyl-tRNA biosynthesis - Paenibacillus sp. JNUCC32.
KEGG pathway pajn00970
Class: Genetic Information Processing > Translation
